Path2Models BMID000000141914: D-Alanine metabolism
Organism: Brucella melitensis biotype 2 (strain ATCC 23457)
3 reactions and 9 genes.
The model assigns no subsystems; reactions are grouped by the KEGG pathway of their KEGG reaction, so a group may be only a fragment of its pathway. Arrows are two-way because the pipeline did not curate directions.

reaction | equation | compartment | EC | gene rule | PMID
D-alanine:D-alanine ligase (ADP-forming) | H(+) + D-alanyl-D-alanine + ADP + phosphate ⇌ 2 D-alanine zwitterion + ATP | intracellular | 6.3.2.4 | BMEA_A1317 or BMEA_A1476 or MetaCyc_GJOX_1437_MONOMER | -
D-Alanine:2-oxoglutarate aminotransferase | pyruvate + D-glutamate ⇌ D-alanine zwitterion + 2-oxoglutarate | intracellular | 2.6.1.21 | BMEA_B0918 or MetaCyc_GJOX_3076_MONOMER | -
alanine racemase | D-alanine zwitterion ⇌ L-alanine zwitterion | intracellular | 5.1.1.1 | BMEA_B0905 or MetaCyc_GJOX_3063_MONOMER or MetaCyc_GJOX_204_MONOMER or MetaCyc_GJOX_2054_MONOMER | -